One subsystem of AGORA2 Clostridiaceae nov ERR2221330, a genome-scale metabolic model of Clostridiaceae nov ERR2221330, version 2.01: 121 reactions and 138 genes (part 2 of 2).

- Glycylleucine [extracellular space] + H+ [extracellular space] → Glycylleucine [cytosol] + H+ [cytosol]. Transport of Glycylleucine by the Apical Pept1 Amino Acid Transporters, encoded by (ERR2221330.contigs.RAST.CDS.3565 or ERR2221330.contigs.RAST.CDS.1728 or ERR2221330.contigs.RAST.CDS.3824 or ERR2221330.contigs.RAST.CDS.4098 or ERR2221330.contigs.RAST.CDS.2424 or ERR2221330.contigs.RAST.CDS.3281 or ERR2221330.contigs.RAST.CDS.3773) or (ERR2221330.contigs.RAST.CDS.1726 or ERR2221330.contigs.RAST.CDS.3775 or ERR2221330.contigs.RAST.CDS.3567 or ERR2221330.contigs.RAST.CDS.2422 or ERR2221330.contigs.RAST.CDS.4096) or (ERR2221330.contigs.RAST.CDS.4097 or ERR2221330.contigs.RAST.CDS.3774 or ERR2221330.contigs.RAST.CDS.3566 or ERR2221330.contigs.RAST.CDS.2423 or ERR2221330.contigs.RAST.CDS.3822 or ERR2221330.contigs.RAST.CDS.1727) or ERR2221330.contigs.RAST.CDS.3285 or (ERR2221330.contigs.RAST.CDS.1729 or ERR2221330.contigs.RAST.CDS.2207 or ERR2221330.contigs.RAST.CDS.4094 or ERR2221330.contigs.RAST.CDS.3777 or ERR2221330.contigs.RAST.CDS.3564 or ERR2221330.contigs.RAST.CDS.3482 or ERR2221330.contigs.RAST.CDS.2420 or ERR2221330.contigs.RAST.CDS.2099). MetaNetX MNXR100350.
- ATP [cytosol] + Glycyl-L-methionine [extracellular space] + H2O [cytosol] → ADP [cytosol] + Glycyl-L-methionine [cytosol] + H+ [cytosol] + phosphate [cytosol]. Glycyl-L-methionine transport via ABC system, encoded by (ERR2221330.contigs.RAST.CDS.1728 or ERR2221330.contigs.RAST.CDS.3565 or ERR2221330.contigs.RAST.CDS.4098 or ERR2221330.contigs.RAST.CDS.3824 or ERR2221330.contigs.RAST.CDS.2424 or ERR2221330.contigs.RAST.CDS.3773 or ERR2221330.contigs.RAST.CDS.3281) or (ERR2221330.contigs.RAST.CDS.4096 or ERR2221330.contigs.RAST.CDS.2422 or ERR2221330.contigs.RAST.CDS.3567 or ERR2221330.contigs.RAST.CDS.3775 or ERR2221330.contigs.RAST.CDS.1726) or (ERR2221330.contigs.RAST.CDS.2423 or ERR2221330.contigs.RAST.CDS.3822 or ERR2221330.contigs.RAST.CDS.1727 or ERR2221330.contigs.RAST.CDS.4097 or ERR2221330.contigs.RAST.CDS.3774 or ERR2221330.contigs.RAST.CDS.3566) or ERR2221330.contigs.RAST.CDS.3285 or (ERR2221330.contigs.RAST.CDS.3777 or ERR2221330.contigs.RAST.CDS.4094 or ERR2221330.contigs.RAST.CDS.1729 or ERR2221330.contigs.RAST.CDS.2207 or ERR2221330.contigs.RAST.CDS.2099 or ERR2221330.contigs.RAST.CDS.2420 or ERR2221330.contigs.RAST.CDS.3482 or ERR2221330.contigs.RAST.CDS.3564). MetaNetX MNXR66730.
- ATP [cytosol] + Glycylphenylalanine [extracellular space] + H2O [cytosol] → ADP [cytosol] + Glycylphenylalanine [cytosol] + H+ [cytosol] + phosphate [cytosol]. Glycyl-L-phenylalanine transport via ABC system, encoded by (ERR2221330.contigs.RAST.CDS.3773 or ERR2221330.contigs.RAST.CDS.3281 or ERR2221330.contigs.RAST.CDS.2424 or ERR2221330.contigs.RAST.CDS.3824 or ERR2221330.contigs.RAST.CDS.4098 or ERR2221330.contigs.RAST.CDS.1728 or ERR2221330.contigs.RAST.CDS.3565) or (ERR2221330.contigs.RAST.CDS.3775 or ERR2221330.contigs.RAST.CDS.1726 or ERR2221330.contigs.RAST.CDS.3567 or ERR2221330.contigs.RAST.CDS.4096 or ERR2221330.contigs.RAST.CDS.2422) or (ERR2221330.contigs.RAST.CDS.4097 or ERR2221330.contigs.RAST.CDS.3774 or ERR2221330.contigs.RAST.CDS.3566 or ERR2221330.contigs.RAST.CDS.2423 or ERR2221330.contigs.RAST.CDS.1727 or ERR2221330.contigs.RAST.CDS.3822) or ERR2221330.contigs.RAST.CDS.3285 or (ERR2221330.contigs.RAST.CDS.3564 or ERR2221330.contigs.RAST.CDS.3482 or ERR2221330.contigs.RAST.CDS.2099 or ERR2221330.contigs.RAST.CDS.2420 or ERR2221330.contigs.RAST.CDS.1729 or ERR2221330.contigs.RAST.CDS.2207 or ERR2221330.contigs.RAST.CDS.4094 or ERR2221330.contigs.RAST.CDS.3777). MetaNetX MNXR29610.
- ATP [cytosol] + Glycylproline [extracellular space] + H2O [cytosol] → ADP [cytosol] + Glycylproline [cytosol] + H+ [cytosol] + phosphate [cytosol]. Glycyl-L-proline transport via ABC system, encoded by (ERR2221330.contigs.RAST.CDS.3281 or ERR2221330.contigs.RAST.CDS.3773 or ERR2221330.contigs.RAST.CDS.2424 or ERR2221330.contigs.RAST.CDS.3824 or ERR2221330.contigs.RAST.CDS.4098 or ERR2221330.contigs.RAST.CDS.3565 or ERR2221330.contigs.RAST.CDS.1728) or (ERR2221330.contigs.RAST.CDS.3775 or ERR2221330.contigs.RAST.CDS.3567 or ERR2221330.contigs.RAST.CDS.1726 or ERR2221330.contigs.RAST.CDS.2422 or ERR2221330.contigs.RAST.CDS.4096) or (ERR2221330.contigs.RAST.CDS.3774 or ERR2221330.contigs.RAST.CDS.3566 or ERR2221330.contigs.RAST.CDS.4097 or ERR2221330.contigs.RAST.CDS.2423 or ERR2221330.contigs.RAST.CDS.3822 or ERR2221330.contigs.RAST.CDS.1727) or ERR2221330.contigs.RAST.CDS.3285 or (ERR2221330.contigs.RAST.CDS.3564 or ERR2221330.contigs.RAST.CDS.3482 or ERR2221330.contigs.RAST.CDS.2099 or ERR2221330.contigs.RAST.CDS.2420 or ERR2221330.contigs.RAST.CDS.2207 or ERR2221330.contigs.RAST.CDS.1729 or ERR2221330.contigs.RAST.CDS.4094 or ERR2221330.contigs.RAST.CDS.3777). MetaNetX MNXR27780.
- ATP [cytosol] + Glycyl-L-tyrosine [extracellular space] + H2O [cytosol] → ADP [cytosol] + Glycyl-L-tyrosine [cytosol] + H+ [cytosol] + phosphate [cytosol]. Glycyl-L-tyrosine transport via ABC system, encoded by (ERR2221330.contigs.RAST.CDS.3773 or ERR2221330.contigs.RAST.CDS.3281 or ERR2221330.contigs.RAST.CDS.2424 or ERR2221330.contigs.RAST.CDS.4098 or ERR2221330.contigs.RAST.CDS.3824 or ERR2221330.contigs.RAST.CDS.3565 or ERR2221330.contigs.RAST.CDS.1728) or (ERR2221330.contigs.RAST.CDS.3775 or ERR2221330.contigs.RAST.CDS.3567 or ERR2221330.contigs.RAST.CDS.1726 or ERR2221330.contigs.RAST.CDS.2422 or ERR2221330.contigs.RAST.CDS.4096) or (ERR2221330.contigs.RAST.CDS.2423 or ERR2221330.contigs.RAST.CDS.1727 or ERR2221330.contigs.RAST.CDS.3822 or ERR2221330.contigs.RAST.CDS.3774 or ERR2221330.contigs.RAST.CDS.3566 or ERR2221330.contigs.RAST.CDS.4097) or ERR2221330.contigs.RAST.CDS.3285 or (ERR2221330.contigs.RAST.CDS.3777 or ERR2221330.contigs.RAST.CDS.4094 or ERR2221330.contigs.RAST.CDS.2207 or ERR2221330.contigs.RAST.CDS.1729 or ERR2221330.contigs.RAST.CDS.2099 or ERR2221330.contigs.RAST.CDS.2420 or ERR2221330.contigs.RAST.CDS.3482 or ERR2221330.contigs.RAST.CDS.3564). MetaNetX MNXR29611.
- Glycine [extracellular space] + Sodium [extracellular space] ⇌ Glycine [cytosol] + Sodium [cytosol]. glycine reversible transport via sodium symport, encoded by ERR2221330.contigs.RAST.CDS.3583. MetaNetX MNXR2779.
- H2O [extracellular space] ⇌ H2O [cytosol]. H2O Transport via Diffusion, no gene assigned. MetaNetX MNXR98641.
- ATP [cytosol] + H2O [cytosol] + Protoheme [extracellular space] → ADP [cytosol] + H+ [cytosol] + Protoheme [cytosol] + phosphate [cytosol]. Heme transport via ABC system (EC 3.6.3.41), no gene assigned. MetaNetX MNXR76153.
- ATP [cytosol] + H2O [cytosol] + Hg2+ [cytosol] → ADP [cytosol] + H+ [cytosol] + Hg2+ [extracellular space] + phosphate [cytosol]. Mercury (Hg+2) ABC transporter, encoded by ERR2221330.contigs.RAST.CDS.2022. MetaNetX MNXR2956.
- ATP [cytosol] + H2O [cytosol] + L-histidine [extracellular space] → ADP [cytosol] + H+ [cytosol] + L-histidine [cytosol] + phosphate [cytosol]. L-histidine transport via ABC system (EC 3.6.3.21), encoded by ERR2221330.contigs.RAST.CDS.3859. MetaNetX MNXR2971.
- Hypoxanthine [extracellular space] ⇌ Hypoxanthine [cytosol]. Hypoxanthine Transport, encoded by ERR2221330.contigs.RAST.CDS.1133 or ERR2221330.contigs.RAST.CDS.4007 or ERR2221330.contigs.RAST.CDS.1552 or ERR2221330.contigs.RAST.CDS.2039 or ERR2221330.contigs.RAST.CDS.3631. MetaNetX MNXR100749.
- ATP [cytosol] + H2O [cytosol] + L-isoleucine [extracellular space] → ADP [cytosol] + H+ [cytosol] + L-isoleucine [cytosol] + phosphate [cytosol]. L-isoleucine transport via ABC system, encoded by ERR2221330.contigs.RAST.CDS.842. MetaNetX MNXR3094.
- H+ [extracellular space] + L-isoleucine [extracellular space] ⇌ H+ [cytosol] + L-isoleucine [cytosol]. L-isoleucine reversible transport via proton symport, encoded by ERR2221330.contigs.RAST.CDS.4234. MetaNetX MNXR3095.
- ATP [cytosol] + H2O [cytosol] + L-leucine [extracellular space] → ADP [cytosol] + H+ [cytosol] + L-leucine [cytosol] + phosphate [cytosol]. L-leucine transport via ABC system, encoded by ERR2221330.contigs.RAST.CDS.842. MetaNetX MNXR3222.
- H+ [extracellular space] + L-leucine [extracellular space] ⇌ H+ [cytosol] + L-leucine [cytosol]. L-leucine reversible transport via proton symport, encoded by ERR2221330.contigs.RAST.CDS.4234. MetaNetX MNXR3223.
- ATP [cytosol] + H2O [cytosol] + Maltohexaose [extracellular space] → ADP [cytosol] + H+ [cytosol] + Maltohexaose [cytosol] + phosphate [cytosol]. maltohexaose transport via ABC system, encoded by ERR2221330.contigs.RAST.CDS.1926 or ERR2221330.contigs.RAST.CDS.1927 or ERR2221330.contigs.RAST.CDS.4377 or ERR2221330.contigs.RAST.CDS.1925. MetaNetX MNXR55687.
- ATP [cytosol] + H2O [cytosol] + maltotriose [extracellular space] → ADP [cytosol] + H+ [cytosol] + maltotriose [cytosol] + phosphate [cytosol]. Maltotriose transport via ABC system (EC 3.6.3), encoded by ERR2221330.contigs.RAST.CDS.1925 and ERR2221330.contigs.RAST.CDS.4377 and ERR2221330.contigs.RAST.CDS.1927 and ERR2221330.contigs.RAST.CDS.1926. MetaNetX MNXR55689.
- ATP [cytosol] + H2O [cytosol] + Maltose [extracellular space] → ADP [cytosol] + H+ [cytosol] + Maltose [cytosol] + phosphate [cytosol]. maltose transport via ABC system (EC 3.6.3.19), encoded by ERR2221330.contigs.RAST.CDS.4377 or (ERR2221330.contigs.RAST.CDS.1316 or ERR2221330.contigs.RAST.CDS.4377) or (ERR2221330.contigs.RAST.CDS.1926 and ERR2221330.contigs.RAST.CDS.1927 and ERR2221330.contigs.RAST.CDS.1925). MetaNetX MNXR3403.
- H+ [extracellular space] + Melibiose [extracellular space] ⇌ H+ [cytosol] + Melibiose [cytosol]. Melibiose transport in via symport, reversible, encoded by ERR2221330.contigs.RAST.CDS.1438 or ERR2221330.contigs.RAST.CDS.3515. MetaNetX MNXR3479.
- ATP [cytosol] + H2O [cytosol] + L-methionyl-L-alanine [extracellular space] → ADP [cytosol] + H+ [cytosol] + L-methionyl-L-alanine [cytosol] + phosphate [cytosol]. L-methionyl-L-alanine transport via ABC system, encoded by (ERR2221330.contigs.RAST.CDS.4098 or ERR2221330.contigs.RAST.CDS.3824 or ERR2221330.contigs.RAST.CDS.1728 or ERR2221330.contigs.RAST.CDS.3565 or ERR2221330.contigs.RAST.CDS.3773 or ERR2221330.contigs.RAST.CDS.3281 or ERR2221330.contigs.RAST.CDS.2424) or (ERR2221330.contigs.RAST.CDS.3567 or ERR2221330.contigs.RAST.CDS.3775 or ERR2221330.contigs.RAST.CDS.1726 or ERR2221330.contigs.RAST.CDS.2422 or ERR2221330.contigs.RAST.CDS.4096) or (ERR2221330.contigs.RAST.CDS.3822 or ERR2221330.contigs.RAST.CDS.1727 or ERR2221330.contigs.RAST.CDS.2423 or ERR2221330.contigs.RAST.CDS.3774 or ERR2221330.contigs.RAST.CDS.3566 or ERR2221330.contigs.RAST.CDS.4097) or ERR2221330.contigs.RAST.CDS.3285 or (ERR2221330.contigs.RAST.CDS.3482 or ERR2221330.contigs.RAST.CDS.3564 or ERR2221330.contigs.RAST.CDS.2420 or ERR2221330.contigs.RAST.CDS.2099 or ERR2221330.contigs.RAST.CDS.1729 or ERR2221330.contigs.RAST.CDS.2207 or ERR2221330.contigs.RAST.CDS.4094 or ERR2221330.contigs.RAST.CDS.3777). MetaNetX MNXR79907.
- ATP [cytosol] + H2O [cytosol] + D-Methionine [extracellular space] → ADP [cytosol] + H+ [cytosol] + D-Methionine [cytosol] + phosphate [cytosol]. D-methionine transport via ABC system, encoded by ERR2221330.contigs.RAST.CDS.3692 and unknown gene and (ERR2221330.contigs.RAST.CDS.1528 or ERR2221330.contigs.RAST.CDS.3691). MetaNetX MNXR3489.
- ATP [cytosol] + H2O [cytosol] + L-Methionine Sulfoxide [extracellular space] → ADP [cytosol] + H+ [cytosol] + L-Methionine Sulfoxide [cytosol] + phosphate [cytosol]. L-methionine S-oxide transport via ABC system, encoded by (ERR2221330.contigs.RAST.CDS.3691 or ERR2221330.contigs.RAST.CDS.1528) and unknown gene and ERR2221330.contigs.RAST.CDS.3692. MetaNetX MNXR3496.
- ATP [cytosol] + H2O [cytosol] + L-methionine-R-sulfoxide [extracellular space] → ADP [cytosol] + H+ [cytosol] + L-methionine-R-sulfoxide [cytosol] + phosphate [cytosol]. L-methionine R-oxide transport via ABC system, encoded by ERR2221330.contigs.RAST.CDS.3692 and unknown gene and (ERR2221330.contigs.RAST.CDS.3691 or ERR2221330.contigs.RAST.CDS.1528). MetaNetX MNXR27805.
- ATP [cytosol] + H2O [cytosol] + L-methionine [extracellular space] → ADP [cytosol] + H+ [cytosol] + L-methionine [cytosol] + phosphate [cytosol]. L-methionine transport via ABC system, encoded by unknown gene and ERR2221330.contigs.RAST.CDS.3692 and (ERR2221330.contigs.RAST.CDS.3691 or ERR2221330.contigs.RAST.CDS.1528). MetaNetX MNXR3503.
- Menaquinone 7 [extracellular space] → Menaquinone 7 [cytosol]. Menaquinone secretion (menaquinone 7), no gene assigned. MetaNetX MNXR80882.
- H+ [extracellular space] + Mn2+ [extracellular space] → H+ [cytosol] + Mn2+ [cytosol]. manganese transport in via proton symport, no gene assigned. MetaNetX MNXR69476.
- H+ [extracellular space] + Sodium [cytosol] ⇌ H+ [cytosol] + Sodium [extracellular space]. Sodium Proton Antiporter (H:Na Is 1:1), encoded by (ERR2221330.contigs.RAST.CDS.2881 or ERR2221330.contigs.RAST.CDS.2727) or ((ERR2221330.contigs.RAST.CDS.3578 or ERR2221330.contigs.RAST.CDS.3579 or ERR2221330.contigs.RAST.CDS.3577 or ERR2221330.contigs.RAST.CDS.3451 or ERR2221330.contigs.RAST.CDS.3209 or ERR2221330.contigs.RAST.CDS.1831) and (ERR2221330.contigs.RAST.CDS.2727 or ERR2221330.contigs.RAST.CDS.2881)). MetaNetX MNXR101803.
- Ammonium [extracellular space] ⇌ Ammonium [cytosol]. Transport of Ammonium ion (EC 3.2.1.18), no gene assigned. MetaNetX MNXR82602.
- NMN [extracellular space] → NMN [cytosol]. NMN permease, no gene assigned. MetaNetX MNXR3830.
- ATP [cytosol] + H2O [cytosol] + Nitrate [extracellular space] → ADP [cytosol] + H+ [cytosol] + Nitrate [cytosol] + phosphate [cytosol]. nitrate transport via ABC system, encoded by ERR2221330.contigs.RAST.CDS.2952. MetaNetX MNXR19979.
- O2 [extracellular space] → O2 [cytosol]. O2 transport in via diffusion, no gene assigned.
- ATP [cytosol] + H2O [cytosol] + Lead [cytosol] → ADP [cytosol] + H+ [cytosol] + Lead [extracellular space] + phosphate [cytosol]. Lead (Pb+2) ABC transporter, encoded by ERR2221330.contigs.RAST.CDS.2022. MetaNetX MNXR94339.
- H+ [extracellular space] + L-phenylalanine [extracellular space] ⇌ H+ [cytosol] + L-phenylalanine [cytosol]. L-phenylalanine reversible transport via proton symport, no gene assigned. MetaNetX MNXR29122.
- ATP [cytosol] + H2O [cytosol] + phosphate [extracellular space] → ADP [cytosol] + H+ [cytosol] + 2 phosphate [cytosol]. phosphate transport via ABC system (EC 3.6.3.27), encoded by (ERR2221330.contigs.RAST.CDS.1611 or ERR2221330.contigs.RAST.CDS.1122) and (ERR2221330.contigs.RAST.CDS.1609 or ERR2221330.contigs.RAST.CDS.1124) and (ERR2221330.contigs.RAST.CDS.1610 or ERR2221330.contigs.RAST.CDS.1123) and (ERR2221330.contigs.RAST.CDS.1608 or ERR2221330.contigs.RAST.CDS.1125). MetaNetX MNXR4293.
- H+ [extracellular space] + phosphate [extracellular space] → H+ [cytosol] + phosphate [cytosol]. PIt6b irreversible, encoded by ERR2221330.contigs.RAST.CDS.4202.
- 3 Sodium [extracellular space] + phosphate [extracellular space] → 3 Sodium [cytosol] + phosphate [cytosol]. PIt7ir, encoded by ERR2221330.contigs.RAST.CDS.2145 or ERR2221330.contigs.RAST.CDS.809 or ERR2221330.contigs.RAST.CDS.4425.
- Sodium [extracellular space] + (R)-Pantothenate [extracellular space] → Sodium [cytosol] + (R)-Pantothenate [cytosol]. Pantothenate sodium symporter, encoded by ERR2221330.contigs.RAST.CDS.2388. MetaNetX MNXR103054.
- H+ [cytosol] + Diphosphate [cytosol] → H+ [extracellular space] + Diphosphate [extracellular space]. Diphosphate export via proton symport, encoded by ERR2221330.contigs.RAST.CDS.4202. MetaNetX MNXR29077.
- ATP [cytosol] + H2O [cytosol] + L-proline [extracellular space] → ADP [cytosol] + H+ [cytosol] + phosphate [cytosol] + L-proline [cytosol]. L-proline transport via ABC system, encoded by ERR2221330.contigs.RAST.CDS.2671. MetaNetX MNXR4453.
- ATP [cytosol] + H2O [cytosol] + Putrescine [extracellular space] → ADP [cytosol] + H+ [cytosol] + phosphate [cytosol] + Putrescine [cytosol]. Putrescine-ABC transport (EC 3.6.3.31), encoded by ERR2221330.contigs.RAST.CDS.4316 and unknown gene and ERR2221330.contigs.RAST.CDS.4317 and (ERR2221330.contigs.RAST.CDS.3971 or ERR2221330.contigs.RAST.CDS.1385 or ERR2221330.contigs.RAST.CDS.2768 or ERR2221330.contigs.RAST.CDS.4315) and unknown genes and (ERR2221330.contigs.RAST.CDS.4339 or ERR2221330.contigs.RAST.CDS.361 or ERR2221330.contigs.RAST.CDS.4318). MetaNetX MNXR29076.
- ATP [cytosol] + H2O [cytosol] + Ubiquinone-8 [extracellular space] → ADP [cytosol] + H+ [cytosol] + phosphate [cytosol] + Ubiquinone-8 [cytosol]. Ubiquinone-8 uptake via ABC transporter, no gene assigned.
- H+ [extracellular space] + Riboflavin [extracellular space] ⇌ H+ [cytosol] + Riboflavin [cytosol]. riboflavin transport in via proton symport reversible, encoded by ERR2221330.contigs.RAST.CDS.4068. MetaNetX MNXR4624.
- H+ [extracellular space] + L-serine [extracellular space] ⇌ H+ [cytosol] + L-serine [cytosol]. L-serine reversible transport via proton symport, no gene assigned. MetaNetX MNXR104352.
- ATP [cytosol] + H2O [cytosol] + Siroheme [extracellular space] → ADP [cytosol] + H+ [cytosol] + phosphate [cytosol] + Siroheme [cytosol]. Siroheme transport via ABC system, no gene assigned.
- H+ [extracellular space] + sulfate [extracellular space] ⇌ H+ [cytosol] + sulfate [cytosol]. sulfate transport in via proton symport, no gene assigned. MetaNetX MNXR4870.
- ATP [cytosol] + H2O [cytosol] + Spermidine [extracellular space] → ADP [cytosol] + H+ [cytosol] + phosphate [cytosol] + Spermidine [cytosol]. spermidine transport via ABC system (EC 3.6.3.31), encoded by (ERR2221330.contigs.RAST.CDS.4318 or ERR2221330.contigs.RAST.CDS.361 or ERR2221330.contigs.RAST.CDS.4339) and unknown genes and ERR2221330.contigs.RAST.CDS.4317 and (ERR2221330.contigs.RAST.CDS.2768 or ERR2221330.contigs.RAST.CDS.4315 or ERR2221330.contigs.RAST.CDS.3971 or ERR2221330.contigs.RAST.CDS.1385) and unknown gene and ERR2221330.contigs.RAST.CDS.4316. MetaNetX MNXR29075.
- H+ [extracellular space] + Succinate [extracellular space] ⇌ H+ [cytosol] + Succinate [cytosol]. succinate transport via proton symport, no gene assigned. MetaNetX MNXR4949.
- ATP [cytosol] + H2O [cytosol] + Taurine [extracellular space] → ADP [cytosol] + H+ [cytosol] + phosphate [cytosol] + Taurine [cytosol]. taurine transport via ABC system (EC 3.6.3.36), encoded by ERR2221330.contigs.RAST.CDS.2952. MetaNetX MNXR4988.
- ATP [cytosol] + H2O [cytosol] + Thiamin [extracellular space] → ADP [cytosol] + H+ [cytosol] + phosphate [cytosol] + Thiamin [cytosol]. thiamine transport via ABC system, encoded by ERR2221330.contigs.RAST.CDS.2799 and ERR2221330.contigs.RAST.CDS.2802 and ERR2221330.contigs.RAST.CDS.2801. MetaNetX MNXR5051.
- H+ [extracellular space] + L-tryptophan [extracellular space] ⇌ H+ [cytosol] + L-tryptophan [cytosol]. L-tryptophan reversible transport via proton symport, encoded by ERR2221330.contigs.RAST.CDS.2192. MetaNetX MNXR5145.
- H+ [extracellular space] + L-tyrosine [extracellular space] ⇌ H+ [cytosol] + L-tyrosine [cytosol]. L-tyrosine reversible transport via proton symport, no gene assigned. MetaNetX MNXR5180.
- H+ [extracellular space] + uracil [extracellular space] ⇌ H+ [cytosol] + uracil [cytosol]. uracil transport in via proton symport reversible, encoded by ERR2221330.contigs.RAST.CDS.3183. MetaNetX MNXR5294.
- ATP [cytosol] + H2O [cytosol] + L-valine [extracellular space] → ADP [cytosol] + H+ [cytosol] + phosphate [cytosol] + L-valine [cytosol]. L-valine transport via ABC system, encoded by ERR2221330.contigs.RAST.CDS.842. MetaNetX MNXR5322.
- H+ [extracellular space] + L-valine [extracellular space] ⇌ H+ [cytosol] + L-valine [cytosol]. L-valine reversible transport via proton symport, encoded by ERR2221330.contigs.RAST.CDS.4234. MetaNetX MNXR5323.
- aldehydo-D-xylose [extracellular space] ⇌ aldehydo-D-xylose [cytosol]. D-Xylose Reversible Transport, encoded by ERR2221330.contigs.RAST.CDS.2824. MetaNetX MNXR105270.
- ATP [cytosol] + H2O [cytosol] + Zinc [extracellular space] → ADP [cytosol] + H+ [cytosol] + phosphate [cytosol] + Zinc [cytosol]. zinc transport via ABC system (EC 3.6.3.5), encoded by ERR2221330.contigs.RAST.CDS.3010 and ERR2221330.contigs.RAST.CDS.3008 and ERR2221330.contigs.RAST.CDS.3011. MetaNetX MNXR5385.
- L-glutamate [extracellular space] + Sodium [extracellular space] → L-glutamate [cytosol] + Sodium [cytosol]. Major Facilitator (Mfs) Tcdb:2.A.18.6.3, encoded by (ERR2221330.contigs.RAST.CDS.2474 or ERR2221330.contigs.RAST.CDS.2202 or ERR2221330.contigs.RAST.CDS.2203) or ERR2221330.contigs.RAST.CDS.3002 or (ERR2221330.contigs.RAST.CDS.1570 or ERR2221330.contigs.RAST.CDS.1569).
- Chloride [extracellular space] ⇌ Chloride [cytosol]. Major Facilitator(MFS) TCDB:2.A.1.14.6, no gene assigned. MetaNetX MNXR1218.
- ATP [cytosol] + Cu2+ [extracellular space] + H2O [cytosol] → ADP [cytosol] + Cu2+ [cytosol] + H+ [cytosol] + phosphate [cytosol]. Copper transport via ABC system (EC 3.6.3.4), encoded by ERR2221330.contigs.RAST.CDS.2022. MetaNetX MNXR19990.
- ATP [cytosol] + Cu2+ [cytosol] + H2O [cytosol] → ADP [cytosol] + Cu2+ [extracellular space] + H+ [cytosol] + phosphate [cytosol]. Copper export via ATPase (EC 3.6.3, 3.6.3.4), encoded by ERR2221330.contigs.RAST.CDS.2022. MetaNetX MNXR19990.
- ATP [cytosol] + H2O [cytosol] + potassium [extracellular space] → ADP [cytosol] + H+ [extracellular space] + potassium [cytosol] + phosphate [cytosol]. H+/K+ Gastric/Non-Gastric P-ATPase And ABC ATPase (EC 3.6.3.10, 3.6.3.12), encoded by ERR2221330.contigs.RAST.CDS.535 or ERR2221330.contigs.RAST.CDS.536 or ERR2221330.contigs.RAST.CDS.534. MetaNetX MNXR100657.
- potassium [extracellular space] ⇌ potassium [cytosol]. potassium transport via uniport reversible (facilitated diffusion), no gene assigned. MetaNetX MNXR3189.
- H+ [extracellular space] + potassium [cytosol] → H+ [cytosol] + potassium [extracellular space]. potassium proton antiporter irreversible, encoded by (ERR2221330.contigs.RAST.CDS.1861 or ERR2221330.contigs.RAST.CDS.1738) or ERR2221330.contigs.RAST.CDS.1739.
- ATP [cytosol] + H2O [cytosol] + magnesium [extracellular space] → ADP [cytosol] + H+ [cytosol] + magnesium [cytosol] + phosphate [cytosol]. magnesium transport via ABC system (EC 3.6.3.2), no gene assigned. MetaNetX MNXR3513.
- magnesium [cytosol] ⇌ magnesium [extracellular space]. magnesium transport in/out via permease (no H+), encoded by ERR2221330.contigs.RAST.CDS.302. MetaNetX MNXR3516.
- ATP [cytosol] + H2O [cytosol] + Ornithine [extracellular space] → ADP [cytosol] + H+ [cytosol] + Ornithine [cytosol] + phosphate [cytosol]. ornithine transport via ABC system (EC 3.6.3.21), no gene assigned. MetaNetX MNXR51005.
- L-arginine [extracellular space] + Ornithine [cytosol] ⇌ L-arginine [cytosol] + Ornithine [extracellular space]. Y+Lat2 Utilized Transport, encoded by ERR2221330.contigs.RAST.CDS.3497 or ERR2221330.contigs.RAST.CDS.2573 or ERR2221330.contigs.RAST.CDS.1791. MetaNetX MNXR30738.
- ATP [cytosol] + H2O [cytosol] + D-ribose [cytosol] → ADP [cytosol] + H+ [cytosol] + phosphate [cytosol] + D-ribose [extracellular space]. D-ribose transport out via ABC system, encoded by (ERR2221330.contigs.RAST.CDS.3994 or ERR2221330.contigs.RAST.CDS.843 or ERR2221330.contigs.RAST.CDS.4209) and unknown genes. MetaNetX MNXR69860.
- ATP [cytosol] + H2O [cytosol] + D-ribose [extracellular space] → ADP [cytosol] + H+ [cytosol] + phosphate [cytosol] + D-ribose [cytosol]. D-ribose transport via ABC system (EC 3.6.3.17), encoded by (ERR2221330.contigs.RAST.CDS.843 or ERR2221330.contigs.RAST.CDS.3994 or ERR2221330.contigs.RAST.CDS.4209) and unknown genes. MetaNetX MNXR69860.

Subsystem: Transport, extracellular